One subsystem of AGORA2 Streptococcus pneumoniae GA19077, a genome-scale metabolic model of Streptococcus pneumoniae GA19077, version 2.01: 9 reactions and 8 genes.

1. acyl-carrier protein synthase, EC 2.7.8.7
   apoprotein + CoA → acyl carrier protein + H+ + adenosine 3,5-bismonophosphate(4-)  (cytosol)
   Genes: SPAR56_RS12300
   MetaNetX MNXR81542

2. 2 dehydropantoate 2 reductase, EC 1.1.1.169
   2-Dehydropantoate + H+ + NADPH ⇌ NADP+ + (R)-Pantoate  (cytosol)
   Genes: SPAR56_RS06405
   MetaNetX MNXR1788

3. Pantothenate Kinase, EC 2.7.1.33
   ATP + (R)-Pantothenate → D-4-Phosphopantothenate + ADP + H+  (cytosol)
   Genes: 760797.3.1000_7.peg
   Rhea 16376; KEGG R03018; MetaNetX MNXR103050

4. Phosphopantothenate-Cysteine Ligase, EC 6.3.2.-, 6.3.2.5
   D-4-Phosphopantothenate + ATP + L-cysteine → N-((R)-4-Phosphopantothenoyl)-L-cysteine + AMP + H+ + Diphosphate  (cytosol)
   Genes: SPAR56_RS09675
   Rhea 25159; KEGG R04230; MetaNetX MNXR103120

5. Phosphopantothenoylcysteine Decarboxylase, EC 4.1.1.36
   N-((R)-4-Phosphopantothenoyl)-L-cysteine + H+ → CO2 + Pantetheine 4-phosphate  (cytosol)
   Genes: 760797.3.1319.peg
   Rhea 16796; KEGG R03269; MetaNetX MNXR103098

6. Phosphopantetheine Adenylyltransferase (Ec 2.7.7.3)
   ATP + H+ + Pantetheine 4-phosphate → Dephospho-CoA + Diphosphate  (cytosol)
   Genes: 760797.3.2138_15.peg
   MetaNetX MNXR4514

7. Dephospho Coenzyme A Kinase, EC 2.7.1.24
   ATP + Dephospho-CoA → ADP + CoA + H+  (cytosol)
   Genes: 760797.3.1141_12.peg
   Rhea 18248; KEGG R00130; MetaNetX MNXR97762

8. ATP:Pantothenate 4-Phosphotransferase, EC 2.7.1.33
   ATP + pantetheine ⇌ ADP + H+ + Pantetheine 4-phosphate  (cytosol)
   Genes: 760797.3.1000_7.peg
   MetaNetX MNXR5843

9. (R)-4-Phosphopantothenate:L-Cysteine Ligase Ec:6.3.2.5
   D-4-Phosphopantothenate + CTP + L-cysteine → N-((R)-4-Phosphopantothenoyl)-L-cysteine + CMP + H+ + Diphosphate  (cytosol)
   Genes: 760797.3.1318.peg
   MetaNetX MNXR4400

Genes: SPAR56_RS12300, 760797.3.1141_12.peg, SPAR56_RS06405, 760797.3.1000_7.peg, 760797.3.1319.peg, SPAR56_RS09675, 760797.3.2138_15.peg, 760797.3.1318.peg

Subsystem: CoA synthesis